glutathione-peroxide redox reactions in an organism or community that the file does not name
Subsystem of GCA_040096145.1 (dienerlab/2026_strain_course), a genome-scale metabolic model of an organism or community that the file does not name. It holds 5 reactions and 2 genes.

reaction | equation | compartment | EC | gene rule | PMID
glutathione:NAD+ oxidoreductase | NAD + 2 GSH ⇌ H+ + NADH + Oxidized glutathione | cytosol | 1.8.1.7 | JBBMFH010000014_1_14 | -
glutathione:NADP+ oxidoreductase | 2 GSH + NADP ⇌ H+ + Oxidized glutathione + NADPH | cytosol | 1.8.1.7 | JBBMFH010000014_1_14 | -
Glutathione:hydrogen-peroxide oxidoreductase | H2O2 + 2 GSH → 2 H2O + Oxidized glutathione | cytosol | 1.11.1.9 | JBBMFH010000004_1_168 | -
Glutathione: 5-HPETE oxidoreductase | 2 GSH + 5(S)-HPETE → H2O + Oxidized glutathione + 5-HETE | cytosol | 1.11.1.9 | JBBMFH010000004_1_168 | -
Glutathione: 15-HPETE oxidoreductase | 2 GSH + 15(S)-HPETE → H2O + Oxidized glutathione + 15(S)-HETE | cytosol | 1.11.1.9 | JBBMFH010000004_1_168 | -